A KEGG organism pathway
Organism: Acinetobacter yuyunsongii (Prokaryotes > Bacteria > other Gammaproteobacteria > Acinetobacter)
Genes are placed on KEGG's reference pathway by orthology. The organism may not use every step.
Only part of this genome's gene assignments is listed here.

[Reaction sequence 1 (genes listed for only part of it)]
Step 1: UDP <=> dUDP. Reaction R02018.
Step 2: dUDP <=> dUTP. ATP + dUDP <=> ADP + dUTP (R02331, EC 2.7.4.6). Catalysed by nucleoside-diphosphate kinase: ndk (ABLB98_11220).
Step 3: dUTP => dUMP. dUTP + H2O <=> dUMP + Diphosphate (R02100, EC 3.6.1.23). Catalysed by dUTP diphosphatase: dut (ABLB98_03670).
Step 4: dUMP => dTMP. Reaction R02101 or R06613.
Step 5: dTMP => dTDP. ATP + dTMP <=> ADP + dTDP (R02094, EC 2.7.4.9). Catalysed by dTMP kinase: tmk (ABLB98_09145).
Step 6: dTDP <=> dTTP. ATP + dTDP <=> ADP + dTTP (R02093, EC 2.7.4.6). Catalysed by nucleoside-diphosphate kinase: ndk.

[Reaction sequence 2 (genes listed for only part of it)]
Step 1: IMP => N6-(1,2-Dicarboxyethyl)-AMP. Reaction R01135.
Step 2: N6-(1,2-Dicarboxyethyl)-AMP => AMP. N6-(1,2-Dicarboxyethyl)-AMP <=> Fumarate + AMP (R01083, EC 4.3.2.2). Catalysed by adenylosuccinate lyase: purB (ABLB98_05245).
Step 3: AMP <=> ADP. Reaction R00127 or R00333.
Step 4: ADP <=> ATP. ATP + NDP <=> ADP + Nucleoside triphosphate (R00331, EC 2.7.4.6). Catalysed by nucleoside-diphosphate kinase: ndk.

[Reaction sequence 3 (genes listed for only part of it)]
Step 1: ADP => dADP. Reaction R02017.
Step 2: dADP <=> dATP. ATP + dADP <=> ADP + dATP (R01137, EC 2.7.4.6). Catalysed by nucleoside-diphosphate kinase: ndk.
Step 3: New starting compound: GDP => dGDP. Reaction R02019.
Step 4: dGDP <=> dGTP. ATP + dGDP <=> ADP + dGTP (R01857, EC 2.7.4.6). Catalysed by nucleoside-diphosphate kinase: ndk.
Step 5: New starting compound: CDP => dCDP. Reaction R02024.
Step 6: dCDP <=> dCTP. ATP + dCDP <=> ADP + dCTP (R02326, EC 2.7.4.6). Catalysed by nucleoside-diphosphate kinase: ndk.
Step 7: New starting compound: UDP <=> dUDP. Reaction R02018.
Step 8: dUDP <=> dUTP. Reaction R02331 (ndk), as in step 2 of reaction sequence 1.

[Reaction sequence 4 (genes listed for only part of it)]
Step 1: IMP => Xanthosine 5'-phosphate. Reaction R01130.
Step 2: Xanthosine 5'-phosphate => GMP. ATP + Xanthosine 5'-phosphate + Ammonia <=> AMP + Diphosphate + GMP (R01230, EC 6.3.5.2). Catalysed by GMP synthase (glutamine-hydrolysing): guaA (ABLB98_00640). Alternatively: ATP + Xanthosine 5'-phosphate + L-Glutamine + H2O <=> AMP + Diphosphate + GMP + L-Glutamate (R01231, EC 6.3.5.2). Catalysed by GMP synthase (glutamine-hydrolysing): guaA.
Step 3: GMP <=> GDP. Reaction R00332.
Step 4: GDP <=> GTP. ATP + GDP <=> ADP + GTP (R00330, EC 2.7.4.6). Catalysed by nucleoside-diphosphate kinase: ndk.

[Reaction sequence 5 (genes listed for only part of it)]
Step 1: UMP <=> UDP. ATP + UMP <=> ADP + UDP (R00158, EC 2.7.4.22). Catalysed by uridylate kinase: pyrH (ABLB98_06870).
Step 2: UDP <=> UTP. ATP + UDP <=> ADP + UTP (R00156, EC 2.7.4.6). Catalysed by nucleoside-diphosphate kinase: ndk.
Step 3: UTP => CTP. Reaction R00571 or R00573.
Step 4: CTP <=> CDP. ATP + CDP <=> ADP + CTP (R00570, EC 2.7.4.6). Catalysed by nucleoside-diphosphate kinase: ndk.

[Reaction sequence 6 (genes listed for only part of it)]
Step 1: GMP => Guanosine. GMP + H2O <=> Guanosine + Orthophosphate (R01227, EC 3.1.3.5). Catalysed by 5'/3'-nucleotidase: surE (ABLB98_05290).
Step 2: Guanosine <=> Guanine. Reaction R02147.
Step 3: Guanine => Xanthine. Guanine + H2O <=> Xanthine + Ammonia (R01676, EC 3.5.4.3). Catalysed by guanine deaminase: guaD (ABLB98_14115).
Step 4: Xanthine => Urate. Reaction R02103 or R02107.

[Further reactions]
- IMP => Inosine. IMP + H2O <=> Inosine + Orthophosphate (R01126, EC 3.1.3.5). Catalysed by 5'/3'-nucleotidase: surE.
- AMP => Adenosine. AMP + H2O <=> Adenosine + Orthophosphate (R00183, EC 3.1.3.5). Catalysed by 5'/3'-nucleotidase: surE.
- Hypoxanthine => IMP. IMP + Diphosphate <=> Hypoxanthine + 5-Phospho-alpha-D-ribose 1-diphosphate (R01132, EC 2.4.2.8). Catalysed by hypoxanthine phosphoribosyltransferase: hpt (ABLB98_14120).
- dGMP => Deoxyguanosine. dGMP + H2O <=> Deoxyguanosine + Orthophosphate (R01968, EC 3.1.3.5). Catalysed by 5'/3'-nucleotidase: surE.
- Guanine => GMP. GMP + Diphosphate <=> Guanine + 5-Phospho-alpha-D-ribose 1-diphosphate (R01229, EC 2.4.2.8). Catalysed by hypoxanthine phosphoribosyltransferase: hpt.
- Uracil => UMP. UMP + Diphosphate <=> Uracil + 5-Phospho-alpha-D-ribose 1-diphosphate (R00966, EC 2.4.2.9). Catalysed by uracil phosphoribosyltransferase: upp (ABLB98_03045).
- UMP => Uridine. UMP + H2O <=> Uridine + Orthophosphate (R00963, EC 3.1.3.5). Catalysed by 5'/3'-nucleotidase: surE.
- CMP => Cytidine. CMP + H2O <=> Cytidine + Orthophosphate (R00511, EC 3.1.3.5). Catalysed by 5'/3'-nucleotidase: surE.
- dUMP => dUDP. ATP + dUMP <=> ADP + dUDP (R02098, EC 2.7.4.9). Catalysed by dTMP kinase: tmk.
- dUMP => Deoxyuridine. dUMP + H2O <=> Deoxyuridine + Orthophosphate (R02102, EC 3.1.3.5). Catalysed by 5'/3'-nucleotidase: surE.
- dCMP => Deoxycytidine. dCMP + H2O <=> Deoxycytidine + Orthophosphate (R01664, EC 3.1.3.5). Catalysed by 5'/3'-nucleotidase: surE.
- dCTP => dUTP. dCTP + H2O <=> dUTP + Ammonia (R02325, EC 3.5.4.13). Catalysed by dCTP deaminase: dcd (ABLB98_03160).
- dTMP => Thymidine. dTMP + H2O <=> Thymidine + Orthophosphate (R01569, EC 3.1.3.5). Catalysed by 5'/3'-nucleotidase: surE.
- Xanthine => Xanthosine 5'-phosphate. Xanthosine 5'-phosphate + Diphosphate <=> Xanthine + 5-Phospho-alpha-D-ribose 1-diphosphate (R02142, EC 2.4.2.8). Catalysed by hypoxanthine phosphoribosyltransferase: hpt.
- Xanthosine 5'-phosphate => Xanthosine. Xanthosine 5'-phosphate + H2O <=> Xanthosine + Orthophosphate (R02719, EC 3.1.3.5). Catalysed by 5'/3'-nucleotidase: surE.
- XTP => Xanthosine 5'-phosphate. XTP + H2O <=> Xanthosine 5'-phosphate + Diphosphate (R02720, EC 3.6.1.66). Catalysed by XTP/dITP diphosphohydrolase: rdgB (ABLB98_12045).
- dIDP <=> dITP. ATP + dIDP <=> ADP + dITP (R03530, EC 2.7.4.6). Catalysed by nucleoside-diphosphate kinase: ndk.
- dITP => 2'-Deoxyinosine 5'-phosphate. dITP + H2O <=> 2'-Deoxyinosine 5'-phosphate + Diphosphate (R03531, EC 3.6.1.66). Catalysed by XTP/dITP diphosphohydrolase: rdgB.
- 2'-Deoxyinosine 5'-phosphate => Deoxyinosine. 2'-Deoxyinosine 5'-phosphate + H2O <=> Deoxyinosine + Orthophosphate (R12958, EC 3.1.3.5). Catalysed by 5'/3'-nucleotidase: surE.
- IDP <=> ITP. ATP + IDP <=> ADP + ITP (R00722, EC 2.7.4.6). Catalysed by nucleoside-diphosphate kinase: ndk.
- dAMP => Deoxyadenosine. dAMP + H2O <=> Deoxyadenosine + Orthophosphate (R02088, EC 3.1.3.5). Catalysed by 5'/3'-nucleotidase: surE.

Name of this pathway: Nucleotide metabolism - Acinetobacter yuyunsongii
KEGG pathway ayu01232
Class: Pathway map

[Modules complete in this genome]
- Adenine ribonucleotide biosynthesis, IMP => ADP,ATP (M00049)
- Pyrimidine deoxyribonucleotide biosynthesis, UDP => dTTP (M00938)
